One subsystem of Bacillus_sp._bc15 (ranjanpornl/smetana_tests), a genome-scale metabolic model of Bacillus sp. bc15: 17 reactions and 1 gene.
The model file names no subsystems; reactions are grouped by the subsystem or pathway that their identifiers have in BiGG, VMH, KEGG or MetaCyc, so a group may be only a fragment of its pathway.

1. Calcium / sodium antiporter (1:1)
   Calcium [cytosol] + Sodium [periplasm] ⇌ Calcium [periplasm] + Sodium [cytosol]

2. Coprogen Fe-loading reaction (spontaneaous)
   Coprogen unloaded (no Fe(III)) + Iron (Fe3+) → Coprogen  (extracellular space)
   Genes: none (spontaneous)

3. Copper transport in via permease (no H+)
   Copper [periplasm] → Copper [cytosol]

4. 23dhbsz3 Fe III sequestration
   2-3-dihydroxybenzoylserine trimer + Iron (Fe3+) → 2-3-dihydroxybenzoylserine trimer-Fe-III  (extracellular space)
   Genes: none (spontaneous)

5. FMNH2-dependent monooxygenase (methanesulfonate), EC 1.14.14.34, 1.14.14.5
   Reduced FMN + Methanesulfonate + O2 → Formaldehyde + FMN C17H19N4O9P + H2O + H+ + Sulfite  (cytosol)

6. Dicitrate Fe(III) binding (spontaneous)
   2 Citrate + Iron (Fe3+) → Fe(III)dicitrate  (extracellular space)
   Genes: none (spontaneous)

7. Fe(III) hydroxamate Fe-loading reaction (spontaneaous)
   Iron (Fe3+) + Fe(III)hydoxamate, unloaded → Fe(III)hydroxamate  (extracellular space)
   Genes: none (spontaneous)

8. Enterobactin Fe(III) binding (spontaneous)
   Enterochelin + Iron (Fe3+) → Fe-enterobactin  (extracellular space)
   Genes: none (spontaneous)

9. Ferroxamine Fe3-loading reaction (spontaneous)
   Iron (Fe3+) + Ferroxamine minus Fe(3) → Generic ferrioxamine-Fe-III  (extracellular space)
   Genes: none (spontaneous)

10. Magnesium (Mg+2) transport in/out via proton antiport (periplasm)
   2 H+ [periplasm] + Magnesium [cytosol] → 2 H+ [cytosol] + Magnesium [periplasm]

11. Manganese transport in via permease (no H+)
   Manganese [periplasm] → Manganese [cytosol]

12. Ammonia reversible transport (periplasm)
   Ammonium [periplasm] ⇌ Ammonium [cytosol]
   Genes: none (spontaneous)

13. NO transport (diffusion)
   Nitric oxide [periplasm] ⇌ Nitric oxide [cytosol]
   Genes: none (spontaneous)

14. Salmochelin s2 Fe III sequestration
   Iron (Fe3+) + Salmochelin-S2 → Salmochelin-S2-Fe-III  (extracellular space)
   Genes: none (spontaneous)

15. Salmochelin S4 Fe III binding spontaneous
   Iron (Fe3+) + Salmochelin-S4 → Salmochelin-S4-Fe-III  (extracellular space)
   Genes: none (spontaneous)

16. Chloride transport out via proton antiport (2:1) (periplasm)
   2 Chloride [cytosol] + H+ [periplasm] → 2 Chloride [periplasm] + H+ [cytosol]
   Genes: BUA87_RS18055

17. Chloride ion transport in via diffusion (periplasm)
   Chloride [periplasm] → Chloride [cytosol]

Subsystem: Inorganic Ion Transport and Metabolism